Pathway: 2-Oxocarboxylic acid metabolism - Yersinia intermedia
KEGG pathway yin01210
Organism: Yersinia intermedia (Prokaryotes > Bacteria > Enterobacteria > Yersinia)
The steps and any description are KEGG's general ones. This genome's genes are matched to them by orthology.
Class: Pathway map

2-Oxocarboxylic acids, also called 2-oxo acids and alpha-keto acids, are the most elementary set of metabolites that includes pyruvate (2-oxopropanoate), 2-oxobutanoate, oxaloacetate (2-oxosuccinate) and 2-oxoglutarate. This diagram illustrates the architecture of chain extension and modification reaction modules for 2-oxocarboxylic acids. The chain extension module RM001 is a tricarboxylic pathway where acetyl-CoA derived carbon is used to extend the chain length by one. The chain modification modules RM002 (including RM032) and RM033, together with a reductive amination step (RC00006 or RC00036), generate basic and branched-chain amino acids, respectively. The modification module RM030 is used in the biosynthesis of glucosinolates, a class of plant secondary metabolites, for conversion to oxime followed by addition of thio-glucose moiety. Furthermore, the chain extension from 2-oxoadipate to 2-oxosuberate is followed by coenzyme B biosynthesis in methonogenic archaea.

## Valine/isoleucine biosynthesis, pyruvate => valine / 2-oxobutanoate => isoleucine (module M00019, complete in this genome)
1. Pyruvate => (S)-2-Acetolactate. (S)-2-Acetolactate + CO2 <=> 2 Pyruvate (R00226, EC 2.2.1.6). Catalysed by acetolactate synthase I/II/III large subunit: ilvB (CH53_1031), alsS (CH53_1584), ilvB (CH53_1950), ilvB (CH53_4006); acetolactate synthase I/III small subunit: ilvN (CH53_1030), ilvN (CH53_4007); acetolactate synthase II small subunit: ilvM (CH53_1951).
2. (S)-2-Acetolactate <=> 3-Hydroxy-3-methyl-2-oxobutanoic acid (R05071, EC 1.1.1.86). Catalysed by ketol-acid reductoisomerase: ilvC (CH53_1957).
3. 3-Hydroxy-3-methyl-2-oxobutanoic acid => (R)-2,3-Dihydroxy-3-methylbutanoate. (R)-2,3-Dihydroxy-3-methylbutanoate + NADP+ <=> 3-Hydroxy-3-methyl-2-oxobutanoic acid + NADPH + H+ (R04440, EC 1.1.1.86). Catalysed by ketol-acid reductoisomerase: ilvC.
Alternative to steps 2-3: (S)-2-Acetolactate => (R)-2,3-Dihydroxy-3-methylbutanoate. (R)-2,3-Dihydroxy-3-methylbutanoate + NADP+ <=> (S)-2-Acetolactate + NADPH + H+ (R04439, EC 1.1.1.86). Catalysed by ketol-acid reductoisomerase: ilvC.
4. (R)-2,3-Dihydroxy-3-methylbutanoate => 3-Methyl-2-oxobutanoic acid. (R)-2,3-Dihydroxy-3-methylbutanoate <=> 3-Methyl-2-oxobutanoic acid + H2O (R04441, EC 4.2.1.9). Catalysed by dihydroxy-acid dehydratase: ilvD (CH53_1953).
5. 3-Methyl-2-oxobutanoic acid <=> L-Valine. L-Valine + 2-Oxoglutarate <=> 3-Methyl-2-oxobutanoic acid + L-Glutamate (R01214, EC 2.6.1.42). Catalysed by branched-chain amino acid aminotransferase: ilvE (CH53_1952).
6. New starting compound: 2-Oxobutanoate => (S)-2-Aceto-2-hydroxybutanoate. Pyruvate + 2-Oxobutanoate <=> (S)-2-Aceto-2-hydroxybutanoate + CO2 (R08648, EC 2.2.1.6). Catalysed by acetolactate synthase I/II/III large subunit: ilvB, alsS; acetolactate synthase I/III small subunit: ilvN; acetolactate synthase II small subunit: ilvM.
7. (S)-2-Aceto-2-hydroxybutanoate <=> (R)-3-Hydroxy-3-methyl-2-oxopentanoate (R05069, EC 1.1.1.86). Catalysed by ketol-acid reductoisomerase: ilvC.
8. (R)-3-Hydroxy-3-methyl-2-oxopentanoate => (R)-2,3-Dihydroxy-3-methylpentanoate. (R)-2,3-Dihydroxy-3-methylpentanoate + NADP+ <=> (R)-3-Hydroxy-3-methyl-2-oxopentanoate + NADPH + H+ (R05068, EC 1.1.1.86). Catalysed by ketol-acid reductoisomerase: ilvC.
9. (R)-2,3-Dihydroxy-3-methylpentanoate => (S)-3-Methyl-2-oxopentanoic acid. (R)-2,3-Dihydroxy-3-methylpentanoate <=> (S)-3-Methyl-2-oxopentanoic acid + H2O (R05070, EC 4.2.1.9). Catalysed by dihydroxy-acid dehydratase: ilvD.
10. (S)-3-Methyl-2-oxopentanoic acid <=> L-Isoleucine. L-Isoleucine + 2-Oxoglutarate <=> (S)-3-Methyl-2-oxopentanoic acid + L-Glutamate (R02199, EC 2.6.1.42). Catalysed by branched-chain amino acid aminotransferase: ilvE.

## Citrate cycle, first carbon oxidation, oxaloacetate => 2-oxoglutarate (module M00010, complete in this genome)
1. Oxaloacetate + Acetyl-CoA => Citrate. Citrate + CoA <=> Acetyl-CoA + H2O + Oxaloacetate (R00351, EC 2.3.3.1). Catalysed by citrate synthase: gltA (CH53_3137).
2. Citrate => Isocitrate. Citrate <=> cis-Aconitate + H2O (R01325, EC 4.2.1.3). Catalysed by aconitate hydratase: acnA (CH53_3911); aconitate hydratase 2 / 2-methylisocitrate dehydratase: acnB (CH53_990). Then: Isocitrate <=> cis-Aconitate + H2O (R01900, EC 4.2.1.3). Catalysed by aconitate hydratase: acnA; aconitate hydratase 2 / 2-methylisocitrate dehydratase: acnB. Alternatively: Citrate <=> Isocitrate (R01324, EC 4.2.1.3). Catalysed by aconitate hydratase: acnA; aconitate hydratase 2 / 2-methylisocitrate dehydratase: acnB.
3. Isocitrate => 2-Oxoglutarate. Isocitrate + NADP+ <=> Oxalosuccinate + NADPH + H+ (R01899, EC 1.1.1.42). Catalysed by isocitrate dehydrogenase: icd (CH53_4399). Then: Oxalosuccinate <=> 2-Oxoglutarate + CO2 (R00268, EC 1.1.1.42). Catalysed by isocitrate dehydrogenase: icd. Alternatively: Isocitrate + NADP+ <=> 2-Oxoglutarate + CO2 + NADPH + H+ (R00267, EC 1.1.1.42). Catalysed by isocitrate dehydrogenase: icd.

## Ornithine biosynthesis, glutamate => ornithine (module M00028, complete in this genome)
1. L-Glutamate => N-Acetyl-L-glutamate. Acetyl-CoA + L-Glutamate <=> CoA + N-Acetyl-L-glutamate (R00259, EC 2.3.1.1). Catalysed by amino-acid N-acetyltransferase: argA (CH53_2696).
2. N-Acetyl-L-glutamate => N-Acetyl-L-glutamate 5-phosphate. ATP + N-Acetyl-L-glutamate <=> ADP + N-Acetyl-L-glutamate 5-phosphate (R02649, EC 2.7.2.8). Catalysed by acetylglutamate kinase: argB (CH53_1914).
3. N-Acetyl-L-glutamate 5-phosphate => N-Acetyl-L-glutamate 5-semialdehyde. N-Acetyl-L-glutamate 5-semialdehyde + Orthophosphate + NADP+ <=> N-Acetyl-L-glutamate 5-phosphate + NADPH + H+ (R03443, EC 1.2.1.38). Catalysed by N-acetyl-gamma-glutamyl-phosphate reductase: argC (CH53_1913).
4. N-Acetyl-L-glutamate 5-semialdehyde => N-Acetylornithine. N-Acetylornithine + 2-Oxoglutarate <=> N-Acetyl-L-glutamate 5-semialdehyde + L-Glutamate (R02283, EC 2.6.1.11). Catalysed by acetylornithine/N-succinyldiaminopimelate aminotransferase: astC (CH53_1521).
5. N-Acetylornithine => L-Ornithine. N-Acetylornithine + H2O <=> Acetate + L-Ornithine (R00669, EC 3.5.1.16). Catalysed by acetylornithine deacetylase: argE (CH53_1912).

## Leucine biosynthesis, 2-oxoisovalerate => 2-oxoisocaproate (module M00432, complete in this genome)
1. 3-Methyl-2-oxobutanoic acid + Acetyl-CoA => alpha-Isopropylmalate. alpha-Isopropylmalate + CoA <=> Acetyl-CoA + 3-Methyl-2-oxobutanoic acid + H2O (R01213, EC 2.3.3.13). Catalysed by 2-isopropylmalate synthase: leuA (CH53_1035).
2. alpha-Isopropylmalate => (2R,3S)-3-Isopropylmalate. alpha-Isopropylmalate <=> 2-Isopropylmaleate + H2O (R03968, EC 4.2.1.33). Catalysed by 3-isopropylmalate/(R)-2-methylmalate dehydratase large subunit: leuC (CH53_1037); 3-isopropylmalate/(R)-2-methylmalate dehydratase small subunit: leuD (CH53_1038). Then: (2R,3S)-3-Isopropylmalate <=> 2-Isopropylmaleate + H2O (R04001, EC 4.2.1.33). Catalysed by 3-isopropylmalate/(R)-2-methylmalate dehydratase large subunit: leuC; 3-isopropylmalate/(R)-2-methylmalate dehydratase small subunit: leuD.
3. (2R,3S)-3-Isopropylmalate => 4-Methyl-2-oxopentanoate. (2R,3S)-3-Isopropylmalate + NAD+ <=> (2S)-2-Isopropyl-3-oxosuccinate + NADH + H+ (R04426, EC 1.1.1.85). Catalysed by 3-isopropylmalate dehydrogenase: leuB (CH53_1036). Then: 4-Methyl-2-oxopentanoate + CO2 <=> (2S)-2-Isopropyl-3-oxosuccinate (R01652). Non-enzymatic.

## Pyruvate oxidation, pyruvate => acetyl-CoA (module M00307, complete in this genome)
1. Pyruvate + Thiamin diphosphate => 2-(alpha-Hydroxyethyl)thiamine diphosphate. Pyruvate + Thiamin diphosphate <=> 2-(alpha-Hydroxyethyl)thiamine diphosphate + CO2 (R00014, EC 1.2.4.1, 2.2.1.6). Catalysed by pyruvate dehydrogenase E1 component: aceE (CH53_995); acetolactate synthase I/II/III large subunit: ilvB, alsS; acetolactate synthase I/III small subunit: ilvN; acetolactate synthase II small subunit: ilvM.
2. 2-(alpha-Hydroxyethyl)thiamine diphosphate + Enzyme N6-(lipoyl)lysine <=> [Dihydrolipoyllysine-residue acetyltransferase] S-acetyldihydrolipoyllysine + Thiamin diphosphate (R03270, EC 1.2.4.1). Catalysed by pyruvate dehydrogenase E1 component: aceE.
3. [Dihydrolipoyllysine-residue acetyltransferase] S-acetyldihydrolipoyllysine => Acetyl-CoA + Enzyme N6-(dihydrolipoyl)lysine. Acetyl-CoA + Enzyme N6-(dihydrolipoyl)lysine <=> CoA + [Dihydrolipoyllysine-residue acetyltransferase] S-acetyldihydrolipoyllysine (R02569, EC 2.3.1.12). Catalysed by pyruvate dehydrogenase E2 component (dihydrolipoyllysine-residue acetyltransferase): aceF (CH53_994).
Alternative to steps 1-3: Pyruvate => Acetyl-CoA. Pyruvate + CoA + NAD+ <=> Acetyl-CoA + CO2 + NADH + H+ (R00209, EC 1.2.1.104). Catalysed by pyruvate dehydrogenase E1 component: aceE; dihydrolipoyl dehydrogenase: CH53_1926, lpdA (CH53_993); pyruvate dehydrogenase E2 component (dihydrolipoyllysine-residue acetyltransferase): aceF. Alternatively: 2 Reduced ferredoxin + Acetyl-CoA + CO2 + 2 H+ <=> 2 Oxidized ferredoxin + Pyruvate + CoA (R01196, EC 1.2.7.1). Catalysed by pyruvate-ferredoxin/flavodoxin oxidoreductase: nifJ (CH53_4046). Alternatively: Pyruvate + CoA + Oxidized flavodoxin <=> Acetyl-CoA + CO2 + Reduced flavodoxin (R10866, EC 1.2.8.1). Catalysed by pyruvate-ferredoxin/flavodoxin oxidoreductase: nifJ.
4. Enzyme N6-(dihydrolipoyl)lysine => Enzyme N6-(lipoyl)lysine. Enzyme N6-(dihydrolipoyl)lysine + NAD+ <=> Enzyme N6-(lipoyl)lysine + NADH + H+ (R07618, EC 1.8.1.4). Catalysed by dihydrolipoyl dehydrogenase: CH53_1926, lpdA.

## Isoleucine biosynthesis, pyruvate => 2-oxobutanoate (module M00535, partly present)
1. Pyruvate => (R)-2-Methylmalate. Reaction R07399. No gene is listed for this step.
2. (R)-2-Methylmalate => 2-Methylmaleate. (R)-2-Methylmalate <=> 2-Methylmaleate + H2O (R03896, EC 4.2.1.35). Catalysed by 3-isopropylmalate/(R)-2-methylmalate dehydratase large subunit: leuC; 3-isopropylmalate/(R)-2-methylmalate dehydratase small subunit: leuD.
3. 2-Methylmaleate => D-erythro-3-Methylmalate. 2-Methylmaleate + H2O <=> D-erythro-3-Methylmalate (R03898, EC 4.2.1.35). Catalysed by 3-isopropylmalate/(R)-2-methylmalate dehydratase large subunit: leuC; 3-isopropylmalate/(R)-2-methylmalate dehydratase small subunit: leuD.
4. D-erythro-3-Methylmalate => 2-Oxobutanoate. 2-Oxobutanoate + CO2 + NADH + H+ <=> D-erythro-3-Methylmalate + NAD+ (R00994, EC 1.1.1.85). Catalysed by 3-isopropylmalate dehydrogenase: leuB.

## Further reactions
L-Aspartate => 4-Phospho-L-aspartate. ATP + L-Aspartate <=> ADP + 4-Phospho-L-aspartate (R00480, EC 2.7.2.4). Catalysed by aspartate kinase: CH53_2138.
4-Phospho-L-aspartate => L-Aspartate 4-semialdehyde. L-Aspartate 4-semialdehyde + Orthophosphate + NADP+ <=> 4-Phospho-L-aspartate + NADPH + H+ (R02291, EC 1.2.1.11). Catalysed by aspartate-semialdehyde dehydrogenase: asd (CH53_1585).
2-Oxoglutarate <=> L-Glutamate. L-Alanine + 2-Oxoglutarate <=> Pyruvate + L-Glutamate (R00258, EC 2.6.1.2). Catalysed by alanine-synthesizing transaminase: CH53_384.
Links 2-Oxoglutarate + L-Phenylalanine and L-Glutamate + Phenylpyruvate. L-Phenylalanine + 2-Oxoglutarate <=> Phenylpyruvate + L-Glutamate (R00694, EC 2.6.1.1). Catalysed by aspartate aminotransferase: aspC (CH53_133).
Links 2-Oxoglutarate + L-Tyrosine and L-Glutamate + 3-(4-Hydroxyphenyl)pyruvate. L-Tyrosine + 2-Oxoglutarate <=> 3-(4-Hydroxyphenyl)pyruvate + L-Glutamate (R00734, EC 2.6.1.1). Catalysed by aspartate aminotransferase: aspC.
2-Oxoglutarate => Succinyl-CoA. 2-Oxoglutarate + CoA + NAD+ <=> Succinyl-CoA + CO2 + NADH + H+ (R08549, EC 1.2.1.105). Catalysed by 2-oxoglutarate dehydrogenase E1 component: sucA (CH53_3142); dihydrolipoyl dehydrogenase: CH53_1926, lpdA; 2-oxoglutarate dehydrogenase E2 component (dihydrolipoamide succinyltransferase): sucB (CH53_3143).
2-Oxoadipate => Glutaryl-CoA. 2-Oxoadipate + CoA + NAD+ <=> Glutaryl-CoA + CO2 + NADH + H+ (R01933, EC 1.2.1.-). Catalysed by dihydrolipoyl dehydrogenase: CH53_1926, lpdA; 2-oxoglutarate dehydrogenase E2 component (dihydrolipoamide succinyltransferase): sucB.
2-Oxoadipate <=> L-2-Aminoadipate. L-2-Aminoadipate + 2-Oxoglutarate <=> 2-Oxoadipate + L-Glutamate (R01939, EC 2.6.1.39). Catalysed by 2-aminoadipate transaminase: CH53_3677.
(S)-2-Acetolactate => (R)-Acetoin. (S)-2-Acetolactate <=> (R)-Acetoin + CO2 (R02948, EC 4.1.1.5). Catalysed by acetolactate decarboxylase: budA (CH53_1583).
3-Methyl-2-oxobutanoic acid => 2-Methylpropanoyl-CoA. 3-Methyl-2-oxobutanoic acid + CoA + NAD+ <=> 2-Methylpropanoyl-CoA + CO2 + NADH + H+ (R01210, EC 1.2.1.25). Catalysed by dihydrolipoyl dehydrogenase: CH53_1926, lpdA.
2-Oxobutanoate <=> (S)-2-Aminobutanoate. (S)-2-Aminobutanoate + 2-Oxoglutarate <=> 2-Oxobutanoate + L-Glutamate (R10991, EC 2.6.1.42). Catalysed by branched-chain amino acid aminotransferase: ilvE.
(S)-3-Methyl-2-oxopentanoic acid => (S)-2-Methylbutanoyl-CoA. (S)-3-Methyl-2-oxopentanoic acid + CoA + NAD+ <=> (S)-2-Methylbutanoyl-CoA + CO2 + NADH + H+ (R03171, EC 1.2.1.25). Catalysed by dihydrolipoyl dehydrogenase: CH53_1926, lpdA.
Oxaloacetate <=> L-Aspartate. L-Aspartate + 2-Oxoglutarate <=> Oxaloacetate + L-Glutamate (R00355, EC 2.6.1.1). Catalysed by aspartate aminotransferase: aspC.
alpha-Isopropylmalate => (2R,3S)-3-Isopropylmalate. (2R,3S)-3-Isopropylmalate <=> alpha-Isopropylmalate (R10170, EC 4.2.1.33). Catalysed by 3-isopropylmalate/(R)-2-methylmalate dehydratase large subunit: leuC; 3-isopropylmalate/(R)-2-methylmalate dehydratase small subunit: leuD.
(2R,3S)-3-Isopropylmalate => 4-Methyl-2-oxopentanoate. (2R,3S)-3-Isopropylmalate + NAD+ <=> 4-Methyl-2-oxopentanoate + CO2 + NADH + H+ (R10052, EC 1.1.1.85). Catalysed by 3-isopropylmalate dehydrogenase: leuB.
4-Methyl-2-oxopentanoate <=> L-Leucine. L-Leucine + 2-Oxoglutarate <=> 4-Methyl-2-oxopentanoate + L-Glutamate (R01090, EC 2.6.1.42). Catalysed by branched-chain amino acid aminotransferase: ilvE.
4-Methyl-2-oxopentanoate => 3-Methylbutanoyl-CoA. 4-Methyl-2-oxopentanoate + CoA + NAD+ <=> 3-Methylbutanoyl-CoA + CO2 + NADH + H+ (R01651, EC 1.2.1.25). Catalysed by dihydrolipoyl dehydrogenase: CH53_1926, lpdA.
L-Alanine <=> Pyruvate. L-Alanine + Glyoxylate <=> Pyruvate + Glycine (R00369, EC 2.6.1.-). Catalysed by 2-aminoadipate transaminase: CH53_3677.
2-(2'-Methylthio)ethylmalic acid <=> 3-(2'-Methylthio)ethylmalic acid (R08620, EC 4.2.1.170). Catalysed by 3-isopropylmalate/(R)-2-methylmalate dehydratase large subunit: leuC.
Links 2-Oxo-5-methylthiopentanoic acid and Homomethionine. 2-Oxo-5-methylthiopentanoic acid + L-Amino acid <=> Homomethionine + 2-Oxo acid (R08622, EC 2.6.1.-). Catalysed by branched-chain amino acid aminotransferase: ilvE.
2-(3'-Methylthio)propylmalic acid <=> 3-(3'-Methylthio)propylmalic acid (R08624, EC 4.2.1.170). Catalysed by 3-isopropylmalate/(R)-2-methylmalate dehydratase large subunit: leuC.
Links 2-Oxo-6-methylthiohexanoic acid and Dihomomethionine. 2-Oxo-6-methylthiohexanoic acid + L-Amino acid <=> Dihomomethionine + 2-Oxo acid (R08626, EC 2.6.1.-). Catalysed by branched-chain amino acid aminotransferase: ilvE.
2-(4'-Methylthio)butylmalic acid <=> 3-(4'-Methylthio)butylmalic acid (R08628, EC 4.2.1.170). Catalysed by 3-isopropylmalate/(R)-2-methylmalate dehydratase large subunit: leuC.
2-(5'-Methylthio)pentylmalic acid <=> 3-(5'-Methylthio)pentylmalic acid (R08634, EC 4.2.1.170). Catalysed by 3-isopropylmalate/(R)-2-methylmalate dehydratase large subunit: leuC.
2-(6'-Methylthio)hexylmalic acid <=> 3-(6'-Methylthio)hexylmalic acid (R08641, EC 4.2.1.170). Catalysed by 3-isopropylmalate/(R)-2-methylmalate dehydratase large subunit: leuC.
2-(7'-Methylthio)heptylmalic acid <=> 3-(7'-Methylthio)heptylmalic acid (R08645, EC 4.2.1.170). Catalysed by 3-isopropylmalate/(R)-2-methylmalate dehydratase large subunit: leuC.

## Modules complete in this genome
Valine/isoleucine biosynthesis, pyruvate => valine / 2-oxobutanoate => isoleucine (M00019)
Ornithine biosynthesis, glutamate => ornithine (M00028)
Citrate cycle, first carbon oxidation, oxaloacetate => 2-oxoglutarate (M00010)
Citrate cycle, second carbon oxidation, 2-oxoglutarate => oxaloacetate (M00011)
Leucine biosynthesis, 2-oxoisovalerate => 2-oxoisocaproate (M00432)
Pyruvate oxidation, pyruvate => acetyl-CoA (M00307)
